blankName (saracardoso/Metabolic_Models): Peptide metabolism (part 1 of 2)
Organism: Homo sapiens
242 reactions.

reaction | equation | compartment | EC | gene rule | PMID
Metabolism (Formation/Degradation) of AlaArgCys | 2 H2O + Alanyl-Arginyl-Cysteine -> alanine + arginine + cysteine | cytosol | - | - | - Closed in the default model.
Metabolism (Formation/Degradation) of ArgAlaAla | arginine + D-alanyl-D-alanine -> H2O + Arginyl-Alanyl-Alanine | cytosol | - | - | - Closed in the default model.
Metabolism (Formation/Degradation) of ArgGlyGly | arginine + Glycyl-Glycine <-> H2O + Arginyl-Glycyl-Glycine | cytosol | - | - | -
Metabolism (Formation/Degradation) of IleGlyArg | 2 H2O + Isolecyl-Glycyl-Arginine <-> arginine + glycine + isoleucine | cytosol | - | - | -
Metabolism (Formation/Degradation) of AsntyrGly | 2 H2O + Asparaginyl-Tyrosyl-Glycine <-> asparagine + glycine + tyrosine | cytosol | - | - | -
Metabolism (Formation/Degradation) of HisGlyLys | 2 H2O + Histidyl-Lysyl-Lysine <-> glycine + histidine + lysine | cytosol | - | - | -
Metabolism (Formation/Degradation) of AlaArgGly | 2 H2O + Alanyl-Arginyl-Glycine -> alanine + arginine + glycine | cytosol | - | - | - Closed in the default model.
Metabolism (Formation/Degradation) of AlaAsnLeu | 2 H2O + Alanyl-Asparaginyl-Leucine -> alanine + asparagine + leucine | cytosol | - | - | - Closed in the default model.
Metabolism (Formation/Degradation) of AlaGlyLys | 2 H2O + Alanyl-Glycyl-Lysine -> alanine + glycine + lysine | cytosol | - | - | - Closed in the default model.
Metabolism (Formation/Degradation) of AlaHisAla | 2 H2O + Alanyl-Histidyl-Alanine -> 2 alanine + histidine | cytosol | - | - | - Closed in the default model.
Metabolism (Formation/Degradation) of AlaLysThr | 2 H2O + Alanyl-Lysine-Threonine -> alanine + lysine + threonine | cytosol | - | - | - Closed in the default model.
Metabolism (Formation/Degradation) of ArgAlaPhe | 2 H2O + Arginyl-Alanine-Phenylalanine -> alanine + arginine + phenylalanine | cytosol | - | - | - Closed in the default model.
Metabolism (Formation/Degradation) of ArgAlaThr | 2 H2O + Arginyl-Alanyl-Threonine -> alanine + arginine + threonine | cytosol | - | - | - Closed in the default model.
Metabolism (Formation/Degradation) of ArgArg | H2O + Arginyl-Arginine -> 2 arginine | cytosol | - | - | - Closed in the default model.
Metabolism (Formation/Degradation) of ArgArgLys | 2 H2O + Arginyl-Arginyl-Lysine -> 2 arginine + lysine | cytosol | - | - | - Closed in the default model.
Metabolism (Formation/Degradation) of ArgArgMet | 2 H2O + Arginyl-Arginyl-Metheonine -> 2 arginine + methionine | cytosol | - | - | - Closed in the default model.
Metabolism (Formation/Degradation) of ArgCysGly | 2 H2O + Arginyl-Cystinyl-Glycine -> arginine + cysteine + glycine | cytosol | - | - | - Closed in the default model.
Metabolism (Formation/Degradation) of ArgCysSer | 2 H2O + Arginyl-Cystinyl-Serine -> arginine + cysteine + serine | cytosol | - | - | - Closed in the default model.
Metabolism (Formation/Degradation) of ArgGluGlu | 2 H2O + Arginyl-Glutamyl-Glutamate -> arginine + 2 glutamate | cytosol | - | - | - Closed in the default model.
Metabolism (Formation/Degradation) of ArgGluPro | 2 H2O + Arginyl-Glutamyl-Proline -> arginine + glutamate + proline | cytosol | - | - | - Closed in the default model.
Metabolism (Formation/Degradation) of ArgHisThr | 2 H2O + Arginyl-Histidyl-Threonine -> arginine + histidine + threonine | cytosol | - | - | - Closed in the default model.
Metabolism (Formation/Degradation) of ArgLeuPhe | 2 H2O + Arginyl-Leucyl-Phenylalanine -> arginine + leucine + phenylalanine | cytosol | - | - | - Closed in the default model.
Metabolism (Formation/Degradation) of ArgLysAsp | 2 H2O + Arginyl-Lysyl-Aspartate -> arginine + aspartate + lysine | cytosol | - | - | - Closed in the default model.
Metabolism (Formation/Degradation) of ArgPheArg | 2 H2O + Arginyl-Phenylalanine-Arginine -> 2 arginine + phenylalanine | cytosol | - | - | - Closed in the default model.
Metabolism (Formation/Degradation) of ArgProMet | 2 H2O + Arginyl-Prolyl-Methionine -> arginine + methionine + proline | cytosol | - | - | - Closed in the default model.
Metabolism (Formation/Degradation) of ArgProThr | 2 H2O + Arginyl-Prolyl-Threonine -> arginine + proline + threonine | cytosol | - | - | - Closed in the default model.
Metabolism (Formation/Degradation) of ArgSerSer | 2 H2O + Arginyl-Seryl-Serine -> arginine + 2 serine | cytosol | - | - | - Closed in the default model.
Metabolism (Formation/Degradation) of ArgtyrVal | 2 H2O + Argtyrval -> arginine + tyrosine + valine | cytosol | - | - | - Closed in the default model.
Metabolism (Formation/Degradation) of ArgValCys | 2 H2O + Arginyl-Valyl-Cysteine -> arginine + cysteine + valine | cytosol | - | - | - Closed in the default model.
Metabolism (Formation/Degradation) of ArgValTrp | 2 H2O + Arginyl-Valyl-Tryptophan -> arginine + tryptophan + valine | cytosol | - | - | - Closed in the default model.
Metabolism (Formation/Degradation) of TrpGlyLeu | tryptophan + Glycylleucine -> H2O + Tryptophanyl-Glycyl-Leucine | cytosol | - | - | - Closed in the default model.
Metabolism (Formation/Degradation) of TrpGlyPhe | tryptophan + Glycyl-Phenylalanine -> H2O + Tryptophanyl-Glycyl-Phenylalanine | cytosol | - | - | - Closed in the default model.
Metabolism (Formation/Degradation) of TrpProGly | tryptophan + L-Prolinylglycine -> H+ + H2O + Tryptophanyl-Prolyl-Glycine | cytosol | - | - | - Closed in the default model.
Metabolism (Formation/Degradation) of AsnAsnArg | 2 H2O + Asparaginyl-Asparaginyl-Arginine -> arginine + 2 asparagine | cytosol | - | - | - Closed in the default model.
Metabolism (Formation/Degradation) of AsnCysCys | 2 H2O + Asparaginyl-Cysteinyl-Cysteine -> asparagine + 2 cysteine | cytosol | - | - | - Closed in the default model.
Metabolism (Formation/Degradation) of AsnMetPro | 2 H2O + Asparaginyl-Methionyl-Proline -> asparagine + methionine + proline | cytosol | - | - | - Closed in the default model.
Metabolism (Formation/Degradation) of AsnPheAsp | 2 H2O + Asparaginyl-Phenylalanyl-Aspartate -> asparagine + aspartate + phenylalanine | cytosol | - | - | - Closed in the default model.
Metabolism (Formation/Degradation) of AsnPheCys | 2 H2O + Asparaginyl-Phenylalanyl-Cysteine -> asparagine + cysteine + phenylalanine | cytosol | - | - | - Closed in the default model.
Metabolism (Formation/Degradation) of AsntyrPhe | 2 H2O + Asparaginyl-Tyrosyl-Phenylalanine -> asparagine + phenylalanine + tyrosine | cytosol | - | - | - Closed in the default model.
Metabolism (Formation/Degradation) of AsntyrThr | 2 H2O + Asparaginyl-Tyrosyl-Threonine -> asparagine + threonine + tyrosine | cytosol | - | - | - Closed in the default model.
Metabolism (Formation/Degradation) of AspAlaArg | 2 H2O + Asparaginyl-Alanyl-Arginine -> alanine + arginine + aspartate | cytosol | - | - | - Closed in the default model.
Metabolism (Formation/Degradation) of AspAsnGlu | 2 H2O + Aspartyl-Asparaginyl-Glutamate -> asparagine + aspartate + glutamate | cytosol | - | - | - Closed in the default model.
Metabolism (Formation/Degradation) of AspGlu | H2O + Aspartyl-Glutamate -> aspartate + glutamate | cytosol | - | - | - Closed in the default model.
Metabolism (Formation/Degradation) of AspGluPro | 2 H2O + Aspartyl-Glutamyl-Proline -> aspartate + glutamate + proline | cytosol | - | - | - Closed in the default model.
Metabolism (Formation/Degradation) of AspGluTrp | 2 H2O + Aspartyl-Glutamyl-Tryptophan -> aspartate + glutamate + tryptophan | cytosol | - | - | - Closed in the default model.
Metabolism (Formation/Degradation) of AspHisCys | 2 H2O + Aspartyl-Histidyl-Cysteine -> aspartate + cysteine + histidine | cytosol | - | - | - Closed in the default model.
Metabolism (Formation/Degradation) of AspHisPro | 2 H2O + Aspartyl-Histidyl-Proline -> aspartate + histidine + proline | cytosol | - | - | - Closed in the default model.
Metabolism (Formation/Degradation) of AspLysGlu | 2 H2O + Aspartyl-Lysyl-Glutamate -> aspartate + glutamate + lysine | cytosol | - | - | - Closed in the default model.
Metabolism (Formation/Degradation) of AspLysHis | 2 H2O + Aspartyl-Lysyl-Histidine -> aspartate + histidine + lysine | cytosol | - | - | - Closed in the default model.
Metabolism (Formation/Degradation) of AspMetAsp | 2 H2O + Aspartyl-Methionyl-Aspartate -> 2 aspartate + methionine | cytosol | - | - | - Closed in the default model.
Metabolism (Formation/Degradation) of AspProLys | 2 H2O + Aspartyl-Prolyl-Lysine -> aspartate + lysine + proline | cytosol | - | - | - Closed in the default model.
Metabolism (Formation/Degradation) of AspValAsn | 2 H2O + Aspartyl-Valyl-Asparagine -> asparagine + aspartate + valine | cytosol | - | - | - Closed in the default model.
Metabolism (Formation/Degradation) of CysAsnMet | 2 H2O + Cystyl-Asparaginyl-Methionine -> asparagine + cysteine + methionine | cytosol | - | - | - Closed in the default model.
Metabolism (Formation/Degradation) of CysAspPhe | 2 H2O + Cystyl-Aspartyl-Phenylalanine -> aspartate + cysteine + phenylalanine | cytosol | - | - | - Closed in the default model.
Metabolism (Formation/Degradation) of CysCys | H2O + Cystyl-Cysteine -> 2 cysteine | cytosol | - | - | - Closed in the default model.
Metabolism (Formation/Degradation) of CysGlnMet | 2 H2O + Cystyl-Glutaminyl-Methionine -> cysteine + glutamine + methionine | cytosol | - | - | - Closed in the default model.
Metabolism (Formation/Degradation) of CysGluHis | 2 H2O + Cystyl-Glutamyl-Histidine -> cysteine + glutamate + histidine | cytosol | - | - | - Closed in the default model.
Metabolism (Formation/Degradation) of CysGluTrp | 2 H2O + Cystyl-Glutamyl-Tryptophan -> cysteine + glutamate + tryptophan | cytosol | - | - | - Closed in the default model.
Metabolism (Formation/Degradation) of CysLeuThr | 2 H2O + Cystyl-Leucyl-Threonine -> cysteine + leucine + threonine | cytosol | - | - | - Closed in the default model.
Metabolism (Formation/Degradation) of CysSerMet | 2 H2O + Cystyl-Seryl-Methionine -> cysteine + methionine + serine | cytosol | - | - | - Closed in the default model.
Metabolism (Formation/Degradation) of CystyrAsn | 2 H2O + Cystyl-Tyrosyl-Asparagine -> asparagine + cysteine + tyrosine | cytosol | - | - | - Closed in the default model.
Metabolism (Formation/Degradation) of GlnAsnGln | 2 H2O + Glutaminyl-Asparaginyl-Glutamine -> asparagine + 2 glutamine | cytosol | - | - | - Closed in the default model.
Metabolism (Formation/Degradation) of GlnHisHis | 2 H2O + Glutaminyl-Histidyl-Histidine -> glutamine + 2 histidine | cytosol | - | - | - Closed in the default model.
Metabolism (Formation/Degradation) of GlnHisLys | 2 H2O + Glutaminyl-Histidyl-Lysine -> glutamine + histidine + lysine | cytosol | - | - | - Closed in the default model.
Metabolism (Formation/Degradation) of GlnLysLys | 2 H2O + Glutaminyl-Lysyl-Lysine -> glutamine + 2 lysine | cytosol | - | - | - Closed in the default model.
Metabolism (Formation/Degradation) of GlnLysTrp | 2 H2O + Glutaminyl-Lysyl-Tryptophan -> glutamine + lysine + tryptophan | cytosol | - | - | - Closed in the default model.
Metabolism (Formation/Degradation) of GlnProGlu | 2 H2O + Glutaminyl-Prolyl-Glutamate -> glutamate + glutamine + proline | cytosol | - | - | - Closed in the default model.
Metabolism (Formation/Degradation) of GlnTrpGlu | 2 H2O + Glutaminyl-Tryptophanyl-Glutamate -> glutamate + glutamine + tryptophan | cytosol | - | - | - Closed in the default model.
Metabolism (Formation/Degradation) of GlntyrLeu | 2 H2O + Glutaminyl-Tyrosyl-Leucine -> glutamine + leucine + tyrosine | cytosol | - | - | - Closed in the default model.
Metabolism (Formation/Degradation) of GluArgLeu | 2 H2O + Glutaminyl-Arginyl-Leucine -> arginine + glutamate + leucine | cytosol | - | - | - Closed in the default model.
Metabolism (Formation/Degradation) of GluAsnLeu | 2 H2O + Glutaminyl-Asparaginyl-Leucine -> asparagine + glutamate + leucine | cytosol | - | - | - Closed in the default model.
Metabolism (Formation/Degradation) of GluGlu | H2O + Glutamyl-Glutamate -> 2 glutamate | cytosol | - | - | - Closed in the default model.
Metabolism (Formation/Degradation) of GluIleLys | 2 H2O + Glutamyl-Isoleucyl-Lysine -> glutamate + isoleucine + lysine | cytosol | - | - | - Closed in the default model.
Metabolism (Formation/Degradation) of GluLeu | H2O + Glutamyl-Leucine -> glutamate + leucine | cytosol | - | - | - Closed in the default model.
Metabolism (Formation/Degradation) of GluMet | H2O + Glutamyl-Methionine -> glutamate + methionine | cytosol | - | - | - Closed in the default model.
Metabolism (Formation/Degradation) of GluMetHis | 2 H2O + Glutamyl-Methioninyl-Histidine -> glutamate + histidine + methionine | cytosol | - | - | - Closed in the default model.
Metabolism (Formation/Degradation) of GluThr | H2O + Glutamyl-Threonine -> glutamate + threonine | cytosol | - | - | - Closed in the default model.
Metabolism (Formation/Degradation) of GluThrLys | 2 H2O + Glutamyl-Threonyl-Lysine -> glutamate + lysine + threonine | cytosol | - | - | - Closed in the default model.
Metabolism (Formation/Degradation) of GluTrpAla | 2 H2O + Glutamyl-Tryptophanyl-Alanine -> alanine + glutamate + tryptophan | cytosol | - | - | - Closed in the default model.
Metabolism (Formation/Degradation) of GlyHisAsn | 2 H2O + Glycyl-Histidyl-Asparagine -> asparagine + glycine + histidine | cytosol | - | - | - Closed in the default model.
Metabolism (Formation/Degradation) of GlyHisLys | 2 H2O + Glycyl-Histidyl-Lysine -> glycine + histidine + lysine | cytosol | - | - | - Closed in the default model.
Metabolism (Formation/Degradation) of GlyLysCys | 2 H2O + Glycyl-Lysyl-Cysteine -> cysteine + glycine + lysine | cytosol | - | - | - Closed in the default model.
Metabolism (Formation/Degradation) of GlyLysPhe | 2 H2O + Glycyl-Lysyl-Phenylalanine -> glycine + lysine + phenylalanine | cytosol | - | - | - Closed in the default model.
Metabolism (Formation/Degradation) of GlytyrLys | 2 H2O + Glycyl-Tyrosyl-Lysine -> glycine + lysine + tyrosine | cytosol | - | - | - Closed in the default model.
Metabolism (Formation/Degradation) of GlyValHis | 2 H2O + Glycyl-Valyl-Histidine -> glycine + histidine + valine | cytosol | - | - | - Closed in the default model.
Metabolism (Formation/Degradation) of HisArgCys | 2 H2O + Histidyl-Arginyl-Cysteine -> arginine + cysteine + histidine | cytosol | - | - | - Closed in the default model.
Metabolism (Formation/Degradation) of HisArgSer | 2 H2O + Histidyl-Arginyl-Serine -> arginine + histidine + serine | cytosol | - | - | - Closed in the default model.
Metabolism (Formation/Degradation) of HisAsp | H2O + Histidyl-Aspartate -> aspartate + histidine | cytosol | - | - | - Closed in the default model.
Metabolism (Formation/Degradation) of HisCysCys | 2 H2O + Histidyl-Cystyl-Cysteine -> 2 cysteine + histidine | cytosol | - | - | - Closed in the default model.
Metabolism (Formation/Degradation) of HisGlnAla | 2 H2O + Histidyl-Glutaminyl-Alanine -> alanine + glutamine + histidine | cytosol | - | - | - Closed in the default model.
Metabolism (Formation/Degradation) of HisGlu | H2O + Histidyl-Glutamate -> glutamate + histidine | cytosol | - | - | - Closed in the default model.
Metabolism (Formation/Degradation) of HisGluGln | 2 H2O + Histidyl-Glutamyl-Glutamine -> glutamate + glutamine + histidine | cytosol | - | - | - Closed in the default model.
Metabolism (Formation/Degradation) of HisHisLys | 2 H2O + Histidyl-Histidyl-Lysine -> 2 histidine + lysine | cytosol | - | - | - Closed in the default model.
Metabolism (Formation/Degradation) of HisLysAla | 2 H2O + Histidyl-Lysyl-Alanine -> alanine + histidine + lysine | cytosol | - | - | - Closed in the default model.
Metabolism (Formation/Degradation) of HisLysGlu | 2 H2O + Histidyl-Lysyl-Glutamate -> glutamate + histidine + lysine | cytosol | - | - | - Closed in the default model.
Metabolism (Formation/Degradation) of HisLysIle | 2 H2O + Histidyl-Lysyl-Isoleucine -> histidine + isoleucine + lysine | cytosol | - | - | - Closed in the default model.
Metabolism (Formation/Degradation) of HisLysThr | 2 H2O + Histidyl-Lysyl-Threonine -> histidine + lysine + threonine | cytosol | - | - | - Closed in the default model.
Metabolism (Formation/Degradation) of HisLysVal | 2 H2O + Histidyl-Lysyl-Valine -> histidine + lysine + valine | cytosol | - | - | - Closed in the default model.
Metabolism (Formation/Degradation) of HisMet | H2O + Histidyl-Methionine -> histidine + methionine | cytosol | - | - | - Closed in the default model.
Metabolism (Formation/Degradation) of HisMetGln | 2 H2O + Histidyl-Methionyl-Glutamine -> glutamine + histidine + methionine | cytosol | - | - | - Closed in the default model.
Metabolism (Formation/Degradation) of HisPheArg | 2 H2O + Histidyl-Phenylalanyl-Arginine -> arginine + histidine + phenylalanine | cytosol | - | - | - Closed in the default model.
Metabolism (Formation/Degradation) of HisProLys | 2 H2O + Histidyl-Prolyl-Lysine -> histidine + lysine + proline | cytosol | - | - | - Closed in the default model.
Metabolism (Formation/Degradation) of HisTrpHis | 2 H2O + Histidyl-Tryptophanyl-Histidine -> 2 histidine + tryptophan | cytosol | - | - | - Closed in the default model.
Metabolism (Formation/Degradation) of IleArgIle | 2 H2O + Isoleucyl-Arginyl-Isoleucine -> arginine + 2 isoleucine | cytosol | - | - | - Closed in the default model.
Metabolism (Formation/Degradation) of IleAsnHis | 2 H2O + Isoleucyl-Asparaginyl-Histidine -> asparagine + histidine + isoleucine | cytosol | - | - | - Closed in the default model.
Metabolism (Formation/Degradation) of IleAsp | H2O + Isolecyl-Aspartate -> aspartate + isoleucine | cytosol | - | - | - Closed in the default model.
Metabolism (Formation/Degradation) of IleGlnGlu | 2 H2O + Isolecyl-Glutaminyl-Glutamate -> glutamate + glutamine + isoleucine | cytosol | - | - | - Closed in the default model.
Metabolism (Formation/Degradation) of IleProLys | 2 H2O + Isolecyl-Prolyl-Lysine -> isoleucine + lysine + proline | cytosol | - | - | - Closed in the default model.
Metabolism (Formation/Degradation) of IleSerArg | 2 H2O + Isolecyl-Seryl-Arginine -> arginine + isoleucine + serine | cytosol | - | - | - Closed in the default model.
Metabolism (Formation/Degradation) of IleTrptyr | 2 H2O + Isolecyl-Tryptophanyl-Tyrosine -> isoleucine + tryptophan + tyrosine | cytosol | - | - | - Closed in the default model.
Metabolism (Formation/Degradation) of LeuAlaArg | 2 H2O + Leucyl-Alanyl-Arginine -> alanine + arginine + leucine | cytosol | - | - | - Closed in the default model.
Metabolism (Formation/Degradation) of LeuAsnAsp | 2 H2O + Leucyl-Asparaginyl-Aspartate -> asparagine + aspartate + leucine | cytosol | - | - | - Closed in the default model.
Metabolism (Formation/Degradation) of LeuAspLys | 2 H2O + Leucyl-Aspartyl-Lysine -> aspartate + leucine + lysine | cytosol | - | - | - Closed in the default model.
Metabolism (Formation/Degradation) of LeuLeuTrp | 2 H2O + Leucyl-Leucyl-Tryptophan -> 2 leucine + tryptophan | cytosol | - | - | - Closed in the default model.
Metabolism (Formation/Degradation) of LeuPro | H2O + Leucyl-Proline -> leucine + proline | cytosol | - | - | - Closed in the default model.
Metabolism (Formation/Degradation) of LeuProArg | 2 H2O + Leucyl-Prolyl-Arginine -> arginine + leucine + proline | cytosol | - | - | - Closed in the default model.
Metabolism (Formation/Degradation) of LeuSerTrp | 2 H2O + Leucyl-Seryl-Tryptophan -> leucine + serine + tryptophan | cytosol | - | - | - Closed in the default model.
Metabolism (Formation/Degradation) of LeuTrp | H2O + Leucyl-Tryptophan -> leucine + tryptophan | cytosol | - | - | - Closed in the default model.
Metabolism (Formation/Degradation) of LeuTrpArg | 2 H2O + Leucyl-Tryptophanyl-Arginine -> arginine + leucine + tryptophan | cytosol | - | - | - Closed in the default model.
Metabolism (Formation/Degradation) of Leutyrtyr | 2 H2O + Leucyl-Tyrosyl-Tyrosine -> leucine + 2 tyrosine | cytosol | - | - | - Closed in the default model.
Metabolism (Formation/Degradation) of LeuVal | H2O + Leucyl-Valine -> leucine + valine | cytosol | - | - | - Closed in the default model.
Metabolism (Formation/Degradation) of LysArgLeu | H+ + 2 H2O + Lysyl-Arginyl-Leucine -> arginine + leucine + lysine | cytosol | - | - | - Closed in the default model.
Metabolism (Formation/Degradation) of LysCysHis | 2 H2O + Lysyl-Cysteinyl-Histidine -> cysteine + histidine + lysine | cytosol | - | - | - Closed in the default model.